One subsystem of AAA028G02_SEED_model (joshamilton/Hamilton_acI_2017), a genome-scale metabolic model of an organism or community that the file does not name: 10 reactions and 8 genes.
The model file names no subsystems; reactions are grouped by the subsystem or pathway that their identifiers have in BiGG, VMH, KEGG or MetaCyc, so a group may be only a fragment of its pathway.

1. ATP:pantothenate 4'-phosphotransferase, EC 2.7.1.33
   ATP + PAN <=> 4-phosphopantothenate + ADP  (cytosol_0)
   Genes: AAA028G02_CDS_1625 or AAA028G02_CDS_287

2. phosphopantothenate-cysteine ligase, EC 6.3.2.5
   L-Cysteine + 4-phosphopantothenate + CTP => PPi + (R)-4'-Phosphopantothenoyl-L-cysteine + CMP  (cytosol_0)
   Genes: AAA028G02_CDS_2278

3. N-[(R)-4'-Phosphopantothenoyl]-L-cysteine carboxy-lyase, EC 4.1.1.36
   H+ + (R)-4'-Phosphopantothenoyl-L-cysteine => CO2 + Phosphopantetheine  (cytosol_0)
   Genes: AAA028G02_CDS_2278 and AAA028G02_CDS_2278

4. ATP:pantetheine-4'-phosphate adenylyltransferase, EC 2.7.7.3
   ATP + Phosphopantetheine <=> Dephospho-CoA + PPi  (cytosol_0)
   Genes: AAA028G02_CDS_2130

5. 4 Phosphopantothenate L cysteine ligase, EC 6.3.2.5
   ATP + L-Cysteine + 4-phosphopantothenate => AMP + PPi + (R)-4'-Phosphopantothenoyl-L-cysteine  (cytosol_0)
   Genes: AAA028G02_CDS_2278

6. CoA:apo-[acyl-carrier-protein] pantetheinephosphotransferase, EC 2.7.8.7
   apo-ACP + CoA <=> ACP + Adenosine 3-5-bisphosphate  (cytosol_0)
   Genes: AAA028G02_CDS_2539

7. 2,3-Dihydroxy-3-methylbutanoate:NADP+ oxidoreductase (isomerizing), EC 1.1.1.86
   H+ + ALCTT + NADPH <=> NADP + 2,3-Dihydroxy-isovalerate  (cytosol_0)
   Genes: AAA028G02_CDS_2062

8. 2,3-Dihydroxy-3-methylbutanoate hydro-lyase, EC 4.2.1.9
   2,3-Dihydroxy-isovalerate => 3-Methyl-2-oxobutanoate + H2O  (cytosol_0)
   Genes: AAA028G02_CDS_2059

9. 5,10-Methylenetetrahydrofolate:3-methyl-2-oxobutanoate, EC 2.1.2.11
   3-Methyl-2-oxobutanoate + H2O + 5-10-Methylenetetrahydrofolate <=> 2-Dehydropantoate + Tetrahydrofolate  (cytosol_0)
   Genes: AAA028G02_CDS_1718

10. Pantoate NADP 2 oxidoreductase, EC 1.1.1.169
   NADP + Pantoate <=> H+ + 2-Dehydropantoate + NADPH  (cytosol_0)
   Genes: AAA028G02_CDS_2062

Subsystem: Pantothenate and CoA biosynthesis